L-serine biosynthesis II in an organism or community that the file does not name
Subsystem of filtered-Reactions.tbl (DriesClose/Validation-PaRMMoSaHN), a genome-scale metabolic model of an organism or community that the file does not name. It holds 3 reactions and 4 genes.

1. L-Serine:pyruvate aminotransferase (rxn00422_c0), EC 2.6.1.51
   Pyruvate + L-Serine <=> L-Alanine + Hydroxypyruvate  (cytosol)
   Genes: HFBJIN_04210
   KEGG R00585; MetaNetX MNXR104504

2. D-Glycerate:NAD+ 2-oxidoreductase (rxn01011_c0), EC 1.1.1.29
   NAD + Glycerate <=> H+ + NADH + Hydroxypyruvate  (cytosol)
   Genes: HFBJIN_05045 or HFBJIN_10075 or HFBJIN_25225
   KEGG R01388; MetaNetX MNXR100325

3. D-Glycerate:NADP+ 2-oxidoreductase (rxn01013_c0), EC 1.1.1.81
   NADP + Glycerate <=> H+ + NADPH + Hydroxypyruvate  (cytosol)
   Genes: HFBJIN_05045 or HFBJIN_10075
   KEGG R01392; MetaNetX MNXR100336

Genes: HFBJIN_04210, HFBJIN_05045, HFBJIN_10075, HFBJIN_25225